Aquificota (hariszaf/metabolic_toy_model): Thiamine metabolism
Organism: an organism or community that the file does not name
9 reactions and 7 genes.
The model file names no subsystems; reactions are grouped by the subsystem or pathway that their identifiers have in BiGG, VMH, KEGG or MetaCyc, so a group may be only a fragment of its pathway.

1. ATP:4-amino-5-hydroxymethyl-2-methylpyrimidine 5-phosphotransferase (rxn02484_c0), EC 2.7.1.49
   ATP + Toxopyrimidine → ADP + H+ + 4-Amino-5-phosphomethyl-2-methylpyrimidine  (cytosol)
   Genes: AAC07733

2. ATP:4-amino-2-methyl-5-phosphomethylpyrimidine phosphotransferase (rxn03108_c0), EC 2.7.4.7
   ATP + H+ + 4-Amino-5-phosphomethyl-2-methylpyrimidine → ADP + 4-Amino-2-methyl-5-diphosphomethylpyrimidine  (cytosol)
   Genes: AAC07733

3. 2-methyl-4-amino-5-hydroxymethylpyrimidine-diphosphate:4-methyl-5-(2-phosphoethyl)-thiazole 2-methyl-4-aminopyridine-5-methenyltransferase (rxn02305_c0), EC 2.5.1.3
   4-Methyl-5--2-phosphoethyl-thiazole + 4-Amino-2-methyl-5-diphosphomethylpyrimidine → PPi + Thiamine phosphate  (cytosol)
   Genes: AAC06786

4. ATP:thiamin-phosphate phosphotransferase (rxn00438_c0), EC 2.7.4.16
   ATP + H+ + Thiamine phosphate → ADP + TPP  (cytosol)
   Genes: AAC07848

5. thiamine-phosphate diphosphorylase (rxn23042_c0), EC 2.5.1.3
   2 H+ + 4-Amino-2-methyl-5-diphosphomethylpyrimidine + 2-(2-Carboxy-4-methylthiazol-5-yl)ethyl phosphate → CO2 + PPi + Thiamine phosphate  (cytosol)
   Genes: AAC06786

6. thiC (gene name) (rxn20643_c0), EC 4.1.99.17
   S-Adenosyl-L-methionine + AIR ⇌ Formate + L-Methionine + H+ + CO + 4-Amino-5-phosphomethyl-2-methylpyrimidine + 5'-Deoxyadenosine  (cytosol)
   Genes: AAC07214

7. 1-Deoxy-D-xylulose-5-phosphate pyruvate-lyase (carboxylating) (rxn03909_c0), EC 2.2.1.7
   Pyruvate + H+ + Glyceraldehyde3-phosphate → CO2 + 1-deoxy-D-xylulose5-phosphate  (cytosol)
   Genes: AAC07004

8. glycine oxidase (rxn23045_c0), EC 1.4.3.19
   O2 + Glycine → H2O2 + Iminoglycine  (cytosol)
   Genes: AAC06892

9. 2-(2-carboxy-4-methylthiazol-5-yl)ethyl phosphate isomerase (rxn16823_c0), EC 5.3.99.10
   (2R,5Z)-4-methyl-5-[2-(phosphonatooxy)ethylidene]-2,5-dihydro-1,3-thiazole-2-carboxylate → 2-(2-Carboxy-4-methylthiazol-5-yl)ethyl phosphate  (cytosol)
   Genes: AAC07326

Genes: AAC06786, AAC07733, AAC07004, AAC07848, AAC06892, AAC07326, AAC07214